Pyruvate metabolism in Novosphingobium sp. MBES04
Subsystem of 1206458.0 (lanl/friendlyNets), a genome-scale metabolic model of Novosphingobium sp. MBES04. It holds 11 reactions and 16 genes.
The model file names no subsystems; reactions are grouped by the subsystem or pathway that their identifiers have in BiGG, VMH, KEGG or MetaCyc, so a group may be only a fragment of its pathway.

- 2 Cytochrome c3+ + L-Lactate ⇌ Pyruvate + 2 H+ + 2 Cytochrome c2+ in the cytosol. (S)-Lactate:ferricytochrome-c 2-oxidoreductase (EC 1.1.2.3), encoded by GAM05125.1 or GAM05126.1.
- NAD + D-Lactate ⇌ NADH + Pyruvate + H+ in the cytosol. (R)-Lactate:NAD+ oxidoreductase (EC 1.1.1.28), encoded by GAM06805.1 or GAM06624.1.
- ATP + Phosphate + Pyruvate → PPi + AMP + Phosphoenolpyruvate + 2 H+ in the cytosol. ATP:pyruvate,phosphate phosphotransferase (EC 2.7.9.1), encoded by GAM06880.1.
- Phosphate + Oxaloacetate + H+ ⇌ H2O + CO2 + Phosphoenolpyruvate in the cytosol. phosphate:oxaloacetate carboxy-lyase (adding phosphate;phosphoenolpyruvate-forming) (EC 4.1.1.31), encoded by GAM03278.1.
- D-Lactaldehyde + NAD ⇌ 2-Oxopropanal + NADH + H+ in the cytosol. (R)-Lactaldehyde:NAD+ oxidoreductase (EC 1.1.1.21, 1.1.1.78, 1.1.1.79), encoded by GAM06514.1 or GAM05123.1 or GAM04013.1.
- (R)-S-Lactoylglutathione ⇌ GSH + 2-Oxopropanal in the cytosol. (R)-S-Lactoylglutathione methylglyoxal-lyase (isomerizing) (EC 4.4.1.5), encoded by GAM05733.1 or GAM06252.1.
- H2O + Acetylphosphate → Phosphate + Acetate + H+ in the cytosol. Acetyl phosphate phosphohydrolase (EC 3.6.1.7), encoded by GAM03722.1.
- (R)-S-Lactoylglutathione + H2O → GSH + H+ + D-Lactate in the cytosol. (R)-S-Lactoylglutathione hydrolase (EC 3.1.2.6), encoded by GAM07138.1.
- H2O + Acetyl-CoA + Glyoxalate → CoA + H+ + L-Malate in the cytosol. acetyl-CoA:glyoxylate C-acetyltransferase (thioester-hydrolysing, carboxymethyl-forming) (EC 2.3.3.9, 4.1.3.2), encoded by GAM07360.1.
- FAD + L-Malate + H+ ⇌ Oxaloacetate + FADH2 in the cytosol. (S)-Malate:(acceptor) oxidoreductase (EC 1.1.5.4), encoded by GAM04237.1.
- NADP + L-Malate → NADPH + CO2 + Pyruvate in the cytosol. (S)-Malate:NADP+ oxidoreductase(oxaloacetate-decarboxylating) (EC 1.1.1.40), encoded by GAM04710.1.